Arginine and proline metabolism in Pseudomonas fluorescens
Subsystem of Pseudomonas_fluorescens_SBW25_SEED_model (auz107/DS_Lab), a genome-scale metabolic model of Pseudomonas fluorescens. It holds 34 reactions and 50 genes.
The model file names no subsystems; reactions are grouped by the subsystem or pathway that their identifiers have in BiGG, VMH, KEGG or MetaCyc, so a group may be only a fragment of its pathway.

1. L-Arginine carboxy-lyase (rxn00405_c0), EC 4.1.1.19
   L-Arginine + H+ → Agmatine + CO2  (cytosol_0)
   Genes: kb|g.392.peg.6236 or kb|g.392.peg.56

2. Agmatine iminohydrolase (rxn01029_c0), EC 3.5.3.12
   Agmatine + H2O → NH3 + N-Carbamoylputrescine  (cytosol_0)
   Genes: kb|g.392.peg.4093

3. Agmatine amidinohydrolase (rxn00858_c0), EC 3.5.3.11
   Agmatine + H2O → Putrescine + Urea  (cytosol_0)
   Genes: kb|g.392.peg.4058

4. N2-Acetyl-L-ornithine:2-oxoglutarate aminotransferase (rxn01637_c0), EC 2.6.1.11
   2-Oxoglutarate + N-Acetylornithine ⇌ L-Glutamate + 2-Acetamido-5-oxopentanoate  (cytosol_0)
   Genes: kb|g.392.peg.5638 or kb|g.392.peg.85

5. N2-succinyl-L-ornithine:2-oxoglutarate 5-aminotransferase (rxn02944_c0), EC 2.6.1.81
   N2-Succinyl-L-ornithine + 2-Oxoglutarate ⇌ L-Glutamate + N-Succinyl-L-glutamate 5-semialdehyde  (cytosol_0)
   Genes: kb|g.392.peg.2378 or kb|g.392.peg.4283

6. N-succinyl-L-glutamate amidohydrolase (rxn00291_c0), EC 3.5.1.96
   H2O + N-Succinyl-L-glutamate ⇌ L-Glutamate + Succinate  (cytosol_0)
   Genes: kb|g.392.peg.4108

7. ATP:L-glutamate 5-phosphotransferase (rxn00179_c0), EC 2.7.2.11
   L-Glutamate + ATP + H+ ⇌ L-Glutamyl 5-phosphate + ADP  (cytosol_0)
   Genes: kb|g.392.peg.4632

8. L-Glutamate-5-semialdehyde:NADP+ 5-oxidoreductase (phosphorylationg) (rxn02373_c0), EC 1.2.1.41
   L-Glutamyl 5-phosphate + NADPH → L-Glutamate5-semialdehyde + NADP + Phosphate  (cytosol_0)
   Genes: kb|g.392.peg.5098

9. L-Glutamate 5-semialdehyde:NAD+ oxidoreductase (rxn00183_c0), EC 1.5.1.12
   NAD + L-Glutamate5-semialdehyde + H2O → L-Glutamate + NADH + 2 H+  (cytosol_0)
   Genes: kb|g.392.peg.5468

10. L-Ornithine:2-oxo-acid aminotransferase (rxn00467_c0), EC 2.6.1.13
   2-Oxoglutarate + Ornithine ⇌ L-Glutamate + L-Glutamate5-semialdehyde  (cytosol_0)
   Genes: kb|g.392.peg.5638

11. Acetyl-CoA:L-glutamate N-acetyltransferase (rxn00192_c0), EC 2.3.1.1
   L-Glutamate + Acetyl-CoA → CoA + N-Acetyl-L-glutamate + H+  (cytosol_0)
   Genes: kb|g.392.peg.5750 or kb|g.392.peg.4404

12. N2-Acetyl-L-ornithine:L-glutamate N-acetyltransferase (rxn01636_c0), EC 2.3.1.35
   L-Glutamate + N-Acetylornithine ⇌ N-Acetyl-L-glutamate + Ornithine  (cytosol_0)
   Genes: kb|g.392.peg.4404

13. L-Ornithine carboxy-lyase (rxn00470_c0), EC 4.1.1.17
   Ornithine + H+ → Putrescine + CO2  (cytosol_0)
   Genes: kb|g.392.peg.56

14. L-Ornithine ammonia-lyase(cyclizing) (rxn00471_c0), EC 4.3.1.12
   Ornithine → NH3 + L-Proline + H+  (cytosol_0)
   Genes: kb|g.392.peg.5149 or kb|g.392.peg.1416 or kb|g.392.peg.2218 or kb|g.392.peg.3236

15. L-Proline:NAD+ 5-oxidoreductase (rxn00929_c0), EC 1.5.1.2
   NAD + L-Proline ⇌ 1-Pyrroline-5-carboxylate + NADH + H+  (cytosol_0)
   Genes: kb|g.392.peg.5396

16. Proline dehydrogenase (rxn09188_c0), EC 1.5.99.8
   FAD + L-Proline ⇌ 1-Pyrroline-5-carboxylate + FADH2  (cytosol_0)
   Genes: kb|g.392.peg.5468

17. L-Proline:NADP+ 5-oxidoreductase (rxn00931_c0), EC 1.5.1.2
   NADP + L-Proline ⇌ 1-Pyrroline-5-carboxylate + NADPH + H+  (cytosol_0)
   Genes: kb|g.392.peg.5396

18. Carbamoyl-phosphate:L-ornithine carbamoyltransferase (rxn01019_c0), EC 2.1.3.3
   Carbamoylphosphate + Ornithine → 2 H+ + Citrulline + Phosphate  (cytosol_0)
   Genes: kb|g.392.peg.4784 or kb|g.392.peg.912

19. N2-Acetyl-L-ornithine amidohydrolase (rxn00469_c0), EC 3.5.1.14
   N-Acetylornithine + H2O ⇌ Ornithine + Acetate  (cytosol_0)
   Genes: kb|g.392.peg.5117 or kb|g.392.peg.3376 or kb|g.392.peg.3034

20. ATP:N-acetyl-L-glutamate 5-phosphotransferase (rxn01917_c0), EC 2.7.2.8
   N-Acetyl-L-glutamate + ATP + H+ ⇌ n-acetylglutamyl-phosphate + ADP  (cytosol_0)
   Genes: kb|g.392.peg.5594

21. N-Acetyl-L-glutamate-5-semialdehyde:NADP+ 5-oxidoreductase (rxn02465_c0), EC 1.2.1.38
   n-acetylglutamyl-phosphate + NADPH → NADP + 2-Acetamido-5-oxopentanoate + Phosphate  (cytosol_0)
   Genes: kb|g.392.peg.5312

22. L-glutamate 5-semialdehyde dehydratase (spontaneous) (rxn02374_c0)
   L-Glutamate5-semialdehyde → 1-Pyrroline-5-carboxylate + H2O + H+  (cytosol_0)
   Genes: unknown gene

23. N-succinyl-L-glutamate 5-semialdehyde:NAD+ oxidoreductase (rxn03422_c0), EC 1.2.1.71
   NAD + H2O + N-Succinyl-L-glutamate 5-semialdehyde → NADH + 2 H+ + N-Succinyl-L-glutamate  (cytosol_0)
   Genes: kb|g.392.peg.4348

24. succinyl-CoA:L-arginine N2-succinyltransferase (rxn00601_c0), EC 2.3.1.109
   L-Arginine + Succinyl-CoA → N2-Succinyl-L-arginine + CoA + H+  (cytosol_0)
   Genes: kb|g.392.peg.4670

25. N2-succinyl-L-arginine iminohydrolase (decarboxylating) (rxn02927_c0), EC 3.5.3.23
   N2-Succinyl-L-arginine + 2 H2O + 2 H+ → N2-Succinyl-L-ornithine + 2 NH3 + CO2  (cytosol_0)
   Genes: kb|g.392.peg.4381

26. 4-Guanidinobutanamide amidohydrolase (rxn02275_c0), EC 3.5.1.4
   4-Guanidinobutanamide + H2O → NH3 + 4-Guanidinobutanoate  (cytosol_0)
   Genes: kb|g.392.peg.1082 or kb|g.392.peg.1413

27. 1-Pyrroline-4-hydroxy-2-carboxylate aminohydrolase (decyclizing) (rxn01635_c0), EC 3.5.4.22
   NH3 + 2,5-Dioxopentanoate → H2O + 1-Pyrroline-4-hydroxy-2-carboxylate + H+  (cytosol_0)
   Genes: kb|g.392.peg.2751

28. L-Arginine iminohydrolase (rxn00395_c0), EC 3.5.3.6
   L-Arginine + H2O → NH3 + Citrulline  (cytosol_0)
   Genes: kb|g.392.peg.4224

29. Urea-1-carboxylate amidohydrolase (rxn00002_c0), EC 3.5.1.54
   Allophanate + H2O + 3 H+ → 2 NH3 + 2 CO2  (cytosol_0)
   Genes: (kb|g.392.peg.4580 or kb|g.392.peg.875 or kb|g.392.peg.1437 or kb|g.392.peg.3143) and (kb|g.392.peg.1627 or kb|g.392.peg.3101 or kb|g.392.peg.690 or kb|g.392.peg.4405)

30. 4-Aminobutyraldehyde:NAD+ oxidoreductase (rxn01459_c0), EC 1.2.1.3
   H2O + NADP + 4-Aminobutanal → NADPH + 2 H+ + GABA  (cytosol_0)
   Genes: kb|g.392.peg.5489 or kb|g.392.peg.3242 or kb|g.392.peg.840 or kb|g.392.peg.1565

31. L-Arginine amidinohydrolase (rxn00394_c0), EC 3.5.3.1
   L-Arginine + H2O → Ornithine + Urea  (cytosol_0)
   Genes: kb|g.392.peg.2392 or kb|g.392.peg.528

32. trans-4-Hydroxy-L-proline 2-epimerase (rxn02360_c0), EC 5.1.1.8
   trans-4-Hydroxy-L-proline ⇌ cis-4-Hydroxy-D-proline  (cytosol_0)
   Genes: kb|g.392.peg.2503

33. 4-aminobutanal:NAD+ 1-oxidoreductase (rxn01851_c0), EC 1.2.1.3
   NAD + H2O + 4-Aminobutanal → NADH + 2 H+ + GABA  (cytosol_0)
   Genes: kb|g.392.peg.236 or kb|g.392.peg.994 or kb|g.392.peg.5489 or kb|g.392.peg.3242 or kb|g.392.peg.840 or kb|g.392.peg.1565

34. trans-4-Hydroxy-L-proline:NAD+ oxidoreductase (rxn02359_c0), EC 1.5.99.8
   FAD + trans-4-Hydroxy-L-proline ⇌ 3-Hydroxy-L-1-pyrroline-5-carboxylate + FADH2  (cytosol_0)
   Genes: kb|g.392.peg.5468

Genes: kb|g.392.peg.4348, kb|g.392.peg.6236, kb|g.392.peg.56, kb|g.392.peg.5396, kb|g.392.peg.2378, kb|g.392.peg.4283, kb|g.392.peg.5638, kb|g.392.peg.85, kb|g.392.peg.5468, kb|g.392.peg.4670, kb|g.392.peg.1082, kb|g.392.peg.1413, kb|g.392.peg.2751, kb|g.392.peg.4108, kb|g.392.peg.4224, kb|g.392.peg.5098, kb|g.392.peg.4381, kb|g.392.peg.5149, kb|g.392.peg.1416, kb|g.392.peg.2218, kb|g.392.peg.3236, kb|g.392.peg.4632, kb|g.392.peg.4580, kb|g.392.peg.875, kb|g.392.peg.1437, kb|g.392.peg.3143, kb|g.392.peg.1627, kb|g.392.peg.3101, kb|g.392.peg.690, kb|g.392.peg.4405, kb|g.392.peg.5489, kb|g.392.peg.3242, kb|g.392.peg.840, kb|g.392.peg.1565, kb|g.392.peg.5750, kb|g.392.peg.4404, kb|g.392.peg.2392, kb|g.392.peg.528, kb|g.392.peg.5312, kb|g.392.peg.2503, kb|g.392.peg.236, kb|g.392.peg.994, kb|g.392.peg.4093, kb|g.392.peg.4784, kb|g.392.peg.912, kb|g.392.peg.5117, kb|g.392.peg.3376, kb|g.392.peg.3034, kb|g.392.peg.5594, kb|g.392.peg.4058